Folate metabolism in Ruminococcaceae nov ERR2221149
Subsystem of AGORA2 Ruminococcaceae nov ERR2221149, a genome-scale metabolic model of Ruminococcaceae nov ERR2221149, version 2.01. It holds 12 reactions and 8 genes.

1. 4-amino-4-deoxychorismate synthase (ADCS), EC 2.6.1.85
   chorismate + L-glutamine => 4-amino-4-deoxychorismate + L-glutamate  (cytosol)
   Genes: ERR2221149.contigs.RAST.CDS.1522

2. dihydrofolate synthase (DHFS), EC 6.3.2.12
   ATP + Dihydropteroate + L-glutamate => ADP + 7,8-Dihydrofolate + H+ + phosphate  (cytosol)
   Genes: ERR2221149.contigs.RAST.CDS.1008 and ERR2221149.contigs.RAST.CDS.1008

3. dihydrofolate reductase (DHFOR2), EC 1.5.1.3
   7,8-Dihydrofolate + NADP+ <=> Folate + NADPH  (cytosol)
   Genes: ERR2221149.contigs.RAST.CDS.617

4. Dihydrofolate Reductase (DHFR), EC 1.5.1.3
   7,8-Dihydrofolate + H+ + NADPH <=> NADP+ + 5,6,7,8-Tetrahydrofolate  (cytosol)
   Genes: ERR2221149.contigs.RAST.CDS.617

5. TetrahydrofolateL-glutamate gamma-ligase (ADP-forming) (FPGS_tm), EC 6.3.2.17
   ATP + L-glutamate + 5,6,7,8-Tetrahydrofolate => ADP + H+ + phosphate + Tetrahydrofolyl-[Glu](2)  (cytosol)
   Genes: ERR2221149.contigs.RAST.CDS.1008 and ERR2221149.contigs.RAST.CDS.1008

6. Formate-Tetrahydrofolate Ligase (FTHFL), EC 6.3.2.17
   ATP + Formate + 5,6,7,8-Tetrahydrofolate => 10-Formyltetrahydrofolate + ADP + phosphate  (cytosol)
   Genes: ERR2221149.contigs.RAST.CDS.2398

7. Folylpolyglutamate Synthetase (10Fthf) (FPGS7), EC 6.3.2.17
   10-Formyltetrahydrofolate + ATP + 4 L-glutamate => 10-formyltetrahydrofolate-[Glu](5) + ADP + 3 H2O + H+ + phosphate  (cytosol)
   Genes: ERR2221149.contigs.RAST.CDS.1008 and ERR2221149.contigs.RAST.CDS.1008

8. Methenyltetrahydrofolate Cyclohydrolase (MTHFC), EC 3.5.4.9
   H2O + 5,10-Methenyltetrahydrofolate <=> 10-Formyltetrahydrofolate + H+  (cytosol)
   Genes: ERR2221149.contigs.RAST.CDS.2398 or (ERR2221149.contigs.RAST.CDS.721 and ERR2221149.contigs.RAST.CDS.721)

9. Meso-diaminopimelate D-dehydrogenase (DAPMDH), EC 1.4.1.16
   meso-2,6-Diaminoheptanedioate + H2O + NADP+ <=> H+ + L-2-Amino-6-oxopimelate + NADPH + Ammonium  (cytosol)
   Genes: ERR2221149.contigs.RAST.CDS.809

10. 5-Formethyltetrahydrofolate Cyclo-Ligase (FTHFCL), EC 6.3.3.2
   5-formyltetrahydrofolate(2-) + ATP => ADP + 5,10-Methenyltetrahydrofolate + phosphate  (cytosol)
   Genes: ERR2221149.contigs.RAST.CDS.2573

11. Methylenetetrahydrofolate Dehydrogenase (NADP) (MTHFD), EC 1.5.1.5
   5,10-Methylenetetrahydrofolate + NADP+ <=> 5,10-Methenyltetrahydrofolate + NADPH  (cytosol)
   Genes: ERR2221149.contigs.RAST.CDS.721 and ERR2221149.contigs.RAST.CDS.721

12. methylenetetrahydrofolate reductase NADPH2 (METFR), EC 1.5.1.20
   5-Methyltetrahydrofolate + NADP+ <=> 2 H+ + 5,10-Methylenetetrahydrofolate + NADPH  (cytosol)
   Genes: ERR2221149.contigs.RAST.CDS.2316

Genes: ERR2221149.contigs.RAST.CDS.1522, ERR2221149.contigs.RAST.CDS.809, ERR2221149.contigs.RAST.CDS.617, ERR2221149.contigs.RAST.CDS.1008, ERR2221149.contigs.RAST.CDS.2573, ERR2221149.contigs.RAST.CDS.2398, ERR2221149.contigs.RAST.CDS.2316, ERR2221149.contigs.RAST.CDS.721